One subsystem of Path2Models BMID000000140232, a genome-scale metabolic model of Mycoplasma suis (strain Illinois): 18 reactions and 12 genes.
The model assigns no subsystems; reactions are grouped by the KEGG pathway of their KEGG reaction, so a group may be only a fragment of its pathway. Arrows are two-way because the pipeline did not curate directions.

1. D-fructose-1,6-bisphosphate D-glyceraldehyde-3-phosphate-lyase (glycerone-phosphate-forming), EC 4.1.2.13
   D-fructofuranose 1,6-bisphosphate(4-) <-> D-glyceraldehyde 3-phosphate + glycerone phosphate  (intracellular)
   Genes: MSU_0475

2. D-glyceraldehyde-3-phosphate:NAD+ oxidoreductase (phosphorylating), EC 1.2.1.12, 1.2.1.13, 1.2.1.59
   H(+) + NADH(2-) + 3-phosphonato-D-glyceroyl phosphate(4-) <-> D-glyceraldehyde 3-phosphate + NAD(+) + phosphate  (intracellular)
   Genes: MSU_0835

3. D-glyceraldehyde-3-phosphate aldose-ketose-isomerase, EC 5.3.1.1
   glycerone phosphate <-> D-glyceraldehyde 3-phosphate  (intracellular)
   Genes: MSU_0071

4. D-glyceraldehyde-3-phosphate:NADP+ oxidoreductase (phosphorylating), EC 1.2.1.13, 1.2.1.59
   H(+) + 3-phosphonato-D-glyceroyl phosphate(4-) + NADPH <-> NADP(+) + D-glyceraldehyde 3-phosphate + phosphate  (intracellular)
   Genes: MSU_0835

5. (S)-Lactate:NAD+ oxidoreductase, EC 1.1.1.27
   H(+) + NADH(2-) + pyruvate <-> (S)-lactate + NAD(+)  (intracellular)
   Genes: MSU_0299

6. ATP:pyruvate 2-O-phosphotransferase, EC 2.7.1.40
   pyruvate + ATP <-> H(+) + ADP + phosphoenolpyruvate  (intracellular)
   Genes: MSU_0701

7. 2-phospho-D-glycerate hydro-lyase (phosphoenolpyruvate-forming), EC 4.2.1.11
   H2O + phosphoenolpyruvate <-> 2-phospho-D-glycerate  (intracellular)
   Genes: MSU_0703

8. 2-Phospho-D-glycerate 2,3-phosphomutase, EC 5.4.2.1, 5.4.2.4
   3-phospho-D-glycerate <-> 2-phospho-D-glycerate  (intracellular)
   Genes: MSU_0072

9. ATP:D-fructose-6-phosphate 1-phosphotransferase, EC 2.7.1.11
   H(+) + D-fructofuranose 1,6-bisphosphate(4-) + ADP <-> ATP + beta-D-fructofuranose 6-phosphate(2-)  (intracellular)
   Genes: MSU_0702

10. alpha-D-Glucose 6-phosphate ketol-isomerase, EC 5.3.1.9
   beta-D-fructofuranose 6-phosphate(2-) <-> alpha-D-glucose 6-phosphate(2-)  (intracellular)
   Genes: MSU_0013

11. Protein-N(pai)-phosphohistidine:sugar N(pai)-phosphotransferase, EC 2.7.1.69
   2 H(+) + alpha-D-glucose 6-phosphate(2-) + Protein histidine <-> D-glucopyranose + Protein N(pi)-phospho-L-histidine  (intracellular)
   Genes: MSU_0011 or MSU_0860

12. Protein-N(pai)-phosphohistidine:sugar N(pai)-phosphotransferase, EC 2.7.1.69
   2 H(+) + arbutin 6-phosphate + Protein histidine <-> hydroquinone O-beta-D-glucopyranoside + Protein N(pi)-phospho-L-histidine  (intracellular)
   Genes: MSU_0011 or MSU_0860

13. Protein-N(pai)-phosphohistidine:sugar N(pai)-phosphotransferase, EC 2.7.1.69
   2 H(+) + salicin-6-phosphate + Protein histidine <-> salicin + Protein N(pi)-phospho-L-histidine  (intracellular)
   Genes: MSU_0011 or MSU_0860

14. alpha-D-Glucose 6-phosphate ketol-isomerase, EC 5.1.3.15, 5.3.1.9
   alpha-D-glucose 6-phosphate(2-) <-> beta-D-glucose 6-phosphate(2-)  (intracellular)
   Genes: MSU_0013

15. D-glucose-6-phosphate aldose-ketose-isomerase, EC 5.3.1.9
   beta-D-fructofuranose 6-phosphate(2-) <-> beta-D-glucose 6-phosphate(2-)  (intracellular)
   Genes: MSU_0013

16. D-Fructose-1,6-bisphosphate 1-phosphohydrolase, EC 3.1.3.11
   H2O + D-fructofuranose 1,6-bisphosphate(4-) <-> beta-D-fructofuranose 6-phosphate(2-) + phosphate  (intracellular)
   Genes: MSU_0702

17. ADP:D-fructose-6-phosphate 1-phosphotransferase, EC 2.7.1.146
   H(+) + AMP + D-fructofuranose 1,6-bisphosphate(4-) <-> ADP + beta-D-fructofuranose 6-phosphate(2-)  (intracellular)
   Genes: MSU_0702

18. ATP:3-phospho-D-glycerate 1-phosphotransferase, EC 2.7.2.3
   3-phosphonato-D-glyceroyl phosphate(4-) + ADP <-> 3-phospho-D-glycerate + ATP  (intracellular)
   Genes: MSU_0834

Subsystem: Glycolysis / Gluconeogenesis